Reactions with no subsystem in Staphylococcus aureus subsp aureus NCTC 8325
Subsystem of EMBL GEMs Staphylococcus aureus subsp aureus NCTC 8325, a genome-scale metabolic model of Staphylococcus aureus subsp aureus NCTC 8325. It holds 10 reactions and 5 genes.

1. 3 hydroxyacyl CoA dehydratase  3 hydroxydodecanoyl CoA (ECOAH5_2)
   (S)-3-Hydroxydodecanoyl-CoA <-> H2O + Trans Dodec 2 enoyl CoA  (cytosol)

2. NAD(P)H-flavin oxidoreductase (FLDO), EC 1.5.1.39
   Reduced FMN + NADP+ -> FMN + H+ + NADPH  (cytosol)
   Genes: YP_498910.1 or YP_499115.1

3. 2-hydroxyhepta-2,4-diene-1,7-dioate isomerase (HHDDI_1)
   2-Hydroxyhepta-2-4-dienedioate <-> 2-Oxohept-3-ene-1,7-dioate  (cytosol)

4. Acetohydroxy acid isomeroreductase (KARA1i), EC 1.1.1.86
   (S)-2-Acetolactate + H+ + NADPH -> (R)-2,3-Dihydroxy-3-methylbutanoate + NADP+  (cytosol)
   Genes: YP_500766.1

5. 3-ketoacyl-CoA thiolase (KAT2), EC 2.3.1.9
   3-Oxohexanoyl-CoA + CoA -> Acetyl-CoA + Butanoyl-CoA  (cytosol)

6. Hydroxymethylglutaryl CoA synthase (ir) (HMGCOASi), EC 2.3.3.10
   Acetoacetyl-CoA + Acetyl-CoA + H2O -> CoA + H+ + Hydroxymethylglutaryl CoA  (cytosol)
   Genes: YP_501316.1

7. Hydroxymethylglutaryl CoA reductase (ir) (HMGCOARi), EC 1.1.1.34
   2 H+ + 2 NADPH + Hydroxymethylglutaryl CoA -> CoA + 2 NADP+ + R Mevalonate  (cytosol)
   Genes: YP_501315.1

8. 3-ketoacyl-CoA thiolase (KAT3), EC 2.3.1.9
   3-Oxooctanoyl-CoA + CoA -> Acetyl-CoA + Hexanoyl-CoA (n-C6:0CoA)  (cytosol)

9. SCYSSL (SCYSSL_1)
   2 Reduced glutathione + S-Sulfo-L-cysteine <-> L-Cysteine + Oxidized glutathione + H+ + Sulfite  (cytosol)

10. Biomass reaction (Growth)
   0.000215957 10-Formyltetrahydrofolate + 0.497466 L-Alanine + 0.000215957 S-Adenosyl-L-methionine + 0.286451 L-Arginine + 0.233442 L-Asparagine + 0.233442 L-Aspartate + 52.4155 ATP + 0.00504062 Calcium + 0.00504062 Chloride + 0.000557809 CoA + 9.68419e-05 Co2+ + 0.129292 CTP + 0.000686609 Cu2+ + 0.0886878 L-Cysteine + 0.0253397 DATP + 0.0261638 DCTP + 0.0261638 DGTP + 0.0253397 DTTP + 0.000215957 FAD + 0.00650293 Fe2+ + 0.00756142 Fe3+ + 0.254849 L-Glutamine + 0.254849 L-Glutamate + 0.59329 Glycine + 0.208303 GTP + 47.0666 H2O + 0.0917461 L-Histidine + 0.281354 L-Isoleucine + 0.189029 Potassium + 0.436303 L-Leucine + 0.332324 L-Lysine + 0.148832 L-Methionine + 0.00840103 Magnesium + 0.000215957 5,10-Methylenetetrahydrofolate + 0.000669178 Mn2+ + 9.68419e-05 Menaquinol 8 + 0.00177318 NAD+ + 0.000432883 NADP+ + 0.179414 L-Phenylalanine + 0.214074 L-Proline + 0.000215957 Pyridoxal 5'-phosphate + 0.000215957 Riboflavin + 0.208977 L-Serine + 0.004201 Sulfate + 0.000215957 5,6,7,8-Tetrahydrofolate + 0.000215957 Thiamine diphosphate + 0.245675 L-Threonine + 0.0550478 L-Tryptophan + 0.133541 L-Tyrosine + 0.0968419 Undecaprenyl-diphospho-N-acetylmuramoyl-(N-acetylglucosamine)-L-ala-D-glu-meso-2,6-diaminopimeloyl-D-ala-D-ala + 0.139553 UTP + 0.409798 L-Valine + 0.000330231 Zinc -> 52.2462 ADP + 52.2462 H+ + 52.242 Phosphate + 0.749462 Diphosphate  (cytosol)